pyrimidine deoxyribonucleotides biosynthesis from CTP in an organism or community that the file does not name
Subsystem of TRUNC_050 (petemeng/metagenomics-best-practices), a genome-scale metabolic model of an organism or community that the file does not name. It holds 39 reactions and 6 genes.

1. ATP phosphohydrolase (protein-secreting) (rxn00062_c0), EC 7.1.2.2
   H2O + ATP => H+ + ADP + Phosphate  (cytosol)
   Genes: TRUNC_050__k141_33473_16 or TRUNC_050__k141_21507_134

2. ATP:2'-deoxy-5-hydroxymethylcytidine-5'-diphosphate phosphotransferase (rxn00107_c0), EC 2.7.4.6
   ATP + 2'-Deoxy-5-hydroxymethylcytidine-5'-diphosphate <=> ADP + 2'-Deoxy-5-hydroxymethylcytidine-5'-triphosphate  (cytosol)
   Genes: TRUNC_050__k141_26498_10

3. ATP:5-hydroxymethyldeoxycytidylate phosphotransferase (rxn00108_c0), EC 2.7.4.12, 2.7.4.13, 2.7.4.9
   ADP + 2'-Deoxy-5-hydroxymethylcytidine-5'-diphosphate <=> H+ + ATP + 5-Hydroxymethyldeoxycytidylate  (cytosol)
   Genes: TRUNC_050__k141_38696_10

4. ATP:UDP phosphotransferase (rxn00117_c0), EC 2.7.4.6
   ATP + UDP <=> ADP + UTP  (cytosol)
   Genes: TRUNC_050__k141_26498_10

5. UTP phosphohydrolase (rxn00120_c0), EC 3.6.1.15
   H2O + UTP => H+ + Phosphate + UDP  (cytosol)

6. ATP:GDP phosphotransferase (rxn00237_c0), EC 2.7.4.6
   ATP + GDP <=> ADP + GTP  (cytosol)
   Genes: TRUNC_050__k141_26498_10

7. GTP phosphohydrolase (vesicle-releasing) (rxn00241_c0), EC 3.6.1.15
   H2O + GTP => H+ + Phosphate + GDP  (cytosol)

8. Thiamin diphosphate phosphohydrolase (rxn00436_c0), EC 3.6.1.15
   H2O + TPP => 2 H+ + Phosphate + Thiamine phosphate  (cytosol)

9. ATP:(d)GMP phosphotransferase (rxn01509_c0), EC 2.7.4.12, 2.7.4.13, 2.7.4.9
   H+ + ATP + dGMP <=> ADP + dGDP  (cytosol)
   Genes: TRUNC_050__k141_38696_10

10. ATP:dGDP phosphotransferase (rxn01353_c0), EC 2.7.4.6
   ATP + dGDP <=> ADP + dGTP  (cytosol)
   Genes: TRUNC_050__k141_26498_10

11. nucleoside triphosphate phosphohydrolase (rxn09516_c0), EC 3.6.1.15
   H2O + dGTP => H+ + Phosphate + dGDP  (cytosol)

12. ATP:dUMP phosphotransferase (rxn01517_c0), EC 2.7.4.12, 2.7.4.13, 2.7.4.9
   H+ + ATP + dUMP <=> ADP + dUDP  (cytosol)
   Genes: TRUNC_050__k141_38696_10

13. ATP:dUDP phosphotransferase (rxn01678_c0), EC 2.7.4.6
   ATP + dUDP <=> ADP + dUTP  (cytosol)
   Genes: TRUNC_050__k141_26498_10

14. dUTP nucleotidohydrolase (rxn01677_c0), EC 3.6.1.15
   H2O + dUTP => H+ + Phosphate + dUDP  (cytosol)

15. 5,10-Methylenetetrahydrofolate:dUMP C-methyltransferase (rxn01520_c0), EC 2.1.1.45
   5-10-Methylenetetrahydrofolate + dUMP => Dihydrofolate + dTMP  (cytosol)
   Genes: TRUNC_050__k141_21507_142

16. ATP:dTMP phosphotransferase (rxn01513_c0), EC 2.7.4.12, 2.7.4.13, 2.7.4.9
   H+ + ATP + dTMP <=> ADP + dTDP  (cytosol)
   Genes: TRUNC_050__k141_38696_10

17. ATP:dTDP phosphotransferase (rxn01512_c0), EC 2.7.4.6
   ATP + dTDP <=> ADP + TTP  (cytosol)
   Genes: TRUNC_050__k141_26498_10

18. NUCLEOSIDE-TRIPHOSPHATASE-RXN (rxn38189_c0), EC 3.6.1.15
   H2O + TTP => H+ + Phosphate + dTDP  (cytosol)

19. TMDSf (rxn11007_c0), EC 2.1.1.45
   5-10-Methylenetetrahydrofolate + dUMP + FMNH2 <=> H+ + FMN + Tetrahydrofolate + dTMP  (cytosol)
   Genes: TRUNC_050__k141_21507_142

20. ATP:deoxynucleoside-phosphate phosphotransferase (rxn06630_c0), EC 2.7.4.12, 2.7.4.13, 2.7.4.9
   ATP + Deoxynucleoside phosphate <=> ADP + Deoxynucleoside diphosphate  (cytosol)
   Genes: TRUNC_050__k141_38696_10

21. nucleoside-triphosphatase (XTP) (rxn09012_c0), EC 3.6.1.15
   H2O + XTP => H+ + Phosphate + XDP  (cytosol)

22. ATP:nucleoside-diphosphate phosphotransferase (rxn00238_c0), EC 2.7.4.6
   ATP + NDP <=> ADP + NTP  (cytosol)
   Genes: TRUNC_050__k141_26498_10

23. NTP phosphohydrolase (rxn01666_c0), EC 3.6.1.15
   H2O + NTP => H+ + Phosphate + NDP  (cytosol)

24. CTP phosphohydrolase (rxn00408_c0), EC 3.6.1.15
   H2O + CTP => H+ + Phosphate + CDP  (cytosol)

25. ATP:CDP phosphotransferase (rxn00409_c0), EC 2.7.4.6
   ATP + CDP <=> ADP + CTP  (cytosol)
   Genes: TRUNC_050__k141_26498_10

26. 2'-Deoxycytidine diphosphate:oxidized-thioredoxin 2'-oxidoreductase (rxn06076_c0), EC 1.17.4.1
   CDP + trdrd => H2O + dCDP + trdox  (cytosol)

27. dCDP nucleotidohydrolase (rxn01221_c0), EC 3.6.1.9, 3.6.1.12, 3.6.1.65
   H2O + dCDP => 2 H+ + Phosphate + dCMP  (cytosol)
   Genes: TRUNC_050__k141_31077_42

28. ATP:dCDP phosphotransferase (rxn01673_c0), EC 2.7.4.6
   ATP + dCDP <=> ADP + dCTP  (cytosol)
   Genes: TRUNC_050__k141_26498_10

29. nucleoside triphosphate phosphohydrolase (rxn10584_c0), EC 3.6.1.15
   H2O + dCTP => H+ + Phosphate + dCDP  (cytosol)

30. 2'-Deoxyribonucleoside diphosphate:oxidized-thioredoxin 2'-oxidoreductase (rxn06641_c0), EC 1.17.4.1
   H2O + trdox + 2'-Deoxyribonucleoside diphosphate <=> trdrd + Ribonucleoside diphosphate  (cytosol)

31. 2'-Deoxyadenosine 5'-diphosphate:oxidized-thioredoxin 2'-oxidoreductase (rxn05231_c0), EC 1.17.4.1
   ADP + trdrd => H2O + dADP + trdox  (cytosol)

32. ATP:dADP phosphotransferase (rxn00839_c0), EC 2.7.4.6
   ATP + dADP <=> ADP + dATP  (cytosol)
   Genes: TRUNC_050__k141_26498_10

33. nucleoside triphosphate phosphohydrolase (rxn10583_c0), EC 3.6.1.15
   H2O + dATP => H+ + Phosphate + dADP  (cytosol)

34. 2'-Deoxyguanosine 5'-diphosphate:oxidized-thioredoxin 2'-oxidoreductase (rxn05233_c0), EC 1.17.4.1
   GDP + trdrd => H2O + dGDP + trdox  (cytosol)

35. 2'-Deoxyuridine 5'-diphosphate:oxidized-thioredoxin 2'-oxidoreductase (rxn06075_c0), EC 1.17.4.1
   UDP + trdrd => H2O + dUDP + trdox  (cytosol)

36. ITP phosphohydrolase (rxn00513_c0), EC 3.6.1.15
   H2O + ITP => H+ + Phosphate + IDP  (cytosol)

37. ATP:IDP phosphotransferase (rxn00515_c0), EC 2.7.4.6
   ATP + IDP <=> ADP + ITP  (cytosol)
   Genes: TRUNC_050__k141_26498_10

38. ATP:dIDP phosphotransferase (rxn02517_c0), EC 2.7.4.6
   ATP + dIDP <=> ADP + dITP  (cytosol)
   Genes: TRUNC_050__k141_26498_10

39. nucleoside-triphosphatase (dITP) (rxn09011_c0), EC 3.6.1.15
   H2O + dITP => H+ + Phosphate + dIDP  (cytosol)